Path2Models BMID000000142099: Tyrosine metabolism
Organism: Ignavibacterium album (strain DSM 19864 / JCM 16511 / NBRC 101810 / Mat9-16)
7 reactions and 6 genes.
The model assigns no subsystems; reactions are grouped by the KEGG pathway of their KEGG reaction, so a group may be only a fragment of its pathway. Arrows are two-way because the pipeline did not curate directions.

- 2 H(+) + NADH(2-) + succinate(2-) <=> 4-oxobutanoate + H2O + NAD(+) in the intracellular. Succinate-semialdehyde:NAD+ oxidoreductase (EC 1.2.1.16, 1.2.1.24), encoded by IALB_2246. KEGG R00713.
- 2 H(+) + succinate(2-) + NADPH <=> 4-oxobutanoate + H2O + NADP(+) in the intracellular. Succinate-semialdehyde:NADP+ oxidoreductase (EC 1.2.1.16, 1.2.1.79), encoded by IALB_2246. KEGG R00714.
- H(+) + 4-maleylacetoacetate <=> homogentisate + dioxygen in the intracellular. Homogentisate:oxygen 1,2-oxidoreductase (decyclizing) (EC 1.13.11.5), encoded by IALB_1672. KEGG R02519.
- CO(2) + homogentisate <=> 3-(4-hydroxyphenyl)pyruvate + dioxygen in the intracellular. 4-Hydroxyphenylpyruvate:oxygen oxidoreductase (hydroxylating,decarboxylating) (EC 1.13.11.27), encoded by IALB_1673. KEGG R02521.
- 2-oxoglutarate + L-tyrosine zwitterion <=> 3-(4-hydroxyphenyl)pyruvate + L-glutamate in the intracellular. L-tyrosine:2-oxoglutarate aminotransferase (EC 2.6.1.1, 2.6.1.5, 2.6.1.57, 2.6.1.9), encoded by IALB_1074 or IALB_1080 or IALB_0451. KEGG R00734.
- H(+) + H2O + dioxygen + L-tyrosine zwitterion <=> H(+) + NH4(+) + 3-(4-hydroxyphenyl)pyruvate + hydrogen peroxide in the intracellular. L-Tyrosine:oxygen oxidoreductase (deaminating) (EC 1.4.3.2), encoded by IALB_0451 or IALB_1074 or IALB_1080. KEGG R00729.
- pyruvate + L-tyrosine zwitterion <=> 3-(4-hydroxyphenyl)pyruvate + L-alanine zwitterion in the intracellular. L-tyrosine:pyruvate aminotransferase (EC 2.6.1.58), encoded by IALB_0451 or IALB_1074 or IALB_1080. KEGG R09254.

Genes: IALB_1673, IALB_2246, IALB_1672, IALB_1074, IALB_1080, IALB_0451